One subsystem of filtered-Reactions.tbl (DriesClose/Validation-PaRMMoSaHN), a genome-scale metabolic model of an organism or community that the file does not name: 7 reactions and 7 genes.

1. L-Cysteine hydrogen-sulfide-lyase (deaminating; pyruvate-forming), EC 4.4.1.1, 4.2.1.15
   H2O + L-Cysteine => H+ + Pyruvate + NH3 + H2S  (cytosol)
   Genes: HFBJIN_01355 or HFBJIN_01360 or HFBJIN_03310 or HFBJIN_03375 or HFBJIN_03410 or HFBJIN_04290 or HFBJIN_18215

2. L-Cystine L-Cysteine-lyase (deaminating), EC 4.4.1.1, 4.2.1.15
   H2O + L-Cystine <=> Pyruvate + NH3 + Thiocysteine  (cytosol)
   Genes: HFBJIN_01355 or HFBJIN_01360 or HFBJIN_03310 or HFBJIN_03375 or HFBJIN_03410 or HFBJIN_04290 or HFBJIN_18215

3. Cystathionine L-homocysteine-lyase (deaminating), EC 4.4.1.13, 4.4.1.6, 4.4.1.8
   H2O + Cystathionine => Pyruvate + NH3 + Homocysteine  (cytosol)
   Genes: HFBJIN_01355 or HFBJIN_03310 or HFBJIN_03375 or HFBJIN_03410 or HFBJIN_04290 or HFBJIN_18215

4. Selenocystathionine L-homocysteine-lyase (deaminating), EC 4.4.1.13, 4.4.1.6, 4.4.1.8
   H2O + Selenocystathionine => Pyruvate + NH3 + Selenohomocysteine  (cytosol)
   Genes: HFBJIN_01355 or HFBJIN_03310 or HFBJIN_03375 or HFBJIN_03410 or HFBJIN_04290 or HFBJIN_18215

5. S-Alkyl-L-cysteine alkylthiol-lyase (deaminating), EC 4.4.1.13, 4.4.1.6, 4.4.1.8
   H2O + H+ + S-Alkyl-L-cysteine => Pyruvate + NH3 + Alkyl thiol  (cytosol)
   Genes: HFBJIN_01355 or HFBJIN_03310 or HFBJIN_03375 or HFBJIN_03410 or HFBJIN_04290 or HFBJIN_18215

6. RS-CH2-CH(NH3+)COO- thiol-lyase (deaminating), EC 4.4.1.13, 4.4.1.6, 4.4.1.8
   H2O + H+ + S-Aryl-L-cysteine => Pyruvate + NH3 + RSH  (cytosol)
   Genes: HFBJIN_01355 or HFBJIN_03310 or HFBJIN_03375 or HFBJIN_03410 or HFBJIN_04290 or HFBJIN_18215

7. L-cystathionine L-homocysteine-lyase (deaminating; pyruvate-forming), EC 4.4.1.13, 4.4.1.6, 4.4.1.8
   H2O + (2R)-2-azaniumyl-4-{[(2R)-2-azaniumyl-2-carboxylatoethyl]sulfanyl}butanoate => Pyruvate + NH3 + Homocysteine  (cytosol)
   Genes: HFBJIN_01355 or HFBJIN_03310 or HFBJIN_03375 or HFBJIN_03410 or HFBJIN_04290 or HFBJIN_18215

Subsystem: glucosinolate biosynthesis from tyrosine